GCF_964252455.1 (pascalaldo/bigg_models_data): Anaplerotic Reactions
Organism: an organism or community that the file does not name
3 reactions and 3 genes.
The model file names no subsystems; reactions are grouped by the subsystem or pathway that their identifiers have in BiGG, VMH, KEGG or MetaCyc, so a group may be only a fragment of its pathway.

1. Malic enzyme (NAD), EC 1.1.1.38, 1.1.1.39
   L-Malate + NAD+ → CO2 + NADH + Pyruvate  (cytosol)
   Genes: CLOINNGCF_964252455_11485
   Rhea 12653, 12654; KEGG R00214; MetaNetX MNXR101446

2. Malic enzyme (NADP), EC 1.1.1.40
   L-Malate + NADP+ → CO2 + NADPH + Pyruvate  (cytosol)
   Genes: CLOINNGCF_964252455_11485
   Rhea 18253, 18254; KEGG R00216; MetaNetX MNXR101443

3. Inorganic diphosphatase, EC 3.6.1.1
   H2O + Diphosphate → H+ + 2 Phosphate  (cytosol)
   Genes: CLOINNGCF_964252455_11665 or CLOINNGCF_964252455_17250
   Rhea 24576, 24577; KEGG R00004; MetaNetX MNXR100808

Genes: CLOINNGCF_964252455_11485, CLOINNGCF_964252455_11665, CLOINNGCF_964252455_17250